Biosynthesis of amino acids - Azotobacter vinelandii CA6
KEGG pathway avd01230
Organism: Azotobacter vinelandii CA6 (Prokaryotes > Bacteria > other Gammaproteobacteria > Azotobacter)
Derived from the reference map by orthology, which does not show that the pathway is active here.
Class: Pathway map

This map presents a modular architecture of the biosynthesis pathways of twenty amino acids, which may be viewed as consisting of the core part and its extensions. The core part is the KEGG module for conversion of three-carbon compounds from glyceraldehyde-3P to pyruvate, together with the pathways around serine and glycine. This KEGG module is the most conserved one in the KEGG MODULE database and is found in almost all the completely sequenced genomes. The extensions are the pathways containing the reaction modules RM001, RM033, RM032, and RM002 for biosynthesis of branched-chain amino acids (left) and basic amino acids (bottom), and the pathways for biosynthesis of histidine and aromatic amino acids (top right). It is interesting to note that the so-called essential amino acids that cannot be synthesized in human and other organisms generally appear in these extensions. Furthermore, the bottom extension of basic amino acids appears to be most divergent containing multiple pathways for lysine biosynthesis and multiple gene sets for arginine biosynthesis.

## Valine/isoleucine biosynthesis, pyruvate => valine / 2-oxobutanoate => isoleucine (module M00019, complete in this genome)
Step 1: Pyruvate => (S)-2-Acetolactate. (S)-2-Acetolactate + CO2 <=> 2 Pyruvate (R00226, EC 2.2.1.6). Catalysed by acetolactate synthase I/II/III large subunit: ilvI (AvCA6_42520); acetolactate synthase I/III small subunit: ilvH (AvCA6_42510).
Step 2: (S)-2-Acetolactate <=> 3-Hydroxy-3-methyl-2-oxobutanoic acid (R05071, EC 1.1.1.86). Catalysed by ketol-acid reductoisomerase: ilvC (AvCA6_42500).
Step 3: 3-Hydroxy-3-methyl-2-oxobutanoic acid => (R)-2,3-Dihydroxy-3-methylbutanoate. (R)-2,3-Dihydroxy-3-methylbutanoate + NADP+ <=> 3-Hydroxy-3-methyl-2-oxobutanoic acid + NADPH + H+ (R04440, EC 1.1.1.86). Catalysed by ketol-acid reductoisomerase: ilvC.
- Alternative to steps 2-3: (S)-2-Acetolactate => (R)-2,3-Dihydroxy-3-methylbutanoate. (R)-2,3-Dihydroxy-3-methylbutanoate + NADP+ <=> (S)-2-Acetolactate + NADPH + H+ (R04439, EC 1.1.1.86). Catalysed by ketol-acid reductoisomerase: ilvC.
Step 4: (R)-2,3-Dihydroxy-3-methylbutanoate => 3-Methyl-2-oxobutanoic acid. (R)-2,3-Dihydroxy-3-methylbutanoate <=> 3-Methyl-2-oxobutanoic acid + H2O (R04441, EC 4.2.1.9). Catalysed by dihydroxy-acid dehydratase: ilvD (AvCA6_03310).
Step 5: 3-Methyl-2-oxobutanoic acid <=> L-Valine. L-Valine + 2-Oxoglutarate <=> 3-Methyl-2-oxobutanoic acid + L-Glutamate (R01214, EC 2.6.1.42). Catalysed by branched-chain amino acid aminotransferase: ilvE (AvCA6_44880).
Step 6: New starting compound: 2-Oxobutanoate => (S)-2-Aceto-2-hydroxybutanoate. Pyruvate + 2-Oxobutanoate <=> (S)-2-Aceto-2-hydroxybutanoate + CO2 (R08648, EC 2.2.1.6). Catalysed by acetolactate synthase I/II/III large subunit: ilvI; acetolactate synthase I/III small subunit: ilvH.
Step 7: (S)-2-Aceto-2-hydroxybutanoate <=> (R)-3-Hydroxy-3-methyl-2-oxopentanoate (R05069, EC 1.1.1.86). Catalysed by ketol-acid reductoisomerase: ilvC.
Step 8: (R)-3-Hydroxy-3-methyl-2-oxopentanoate => (R)-2,3-Dihydroxy-3-methylpentanoate. (R)-2,3-Dihydroxy-3-methylpentanoate + NADP+ <=> (R)-3-Hydroxy-3-methyl-2-oxopentanoate + NADPH + H+ (R05068, EC 1.1.1.86). Catalysed by ketol-acid reductoisomerase: ilvC.
Step 9: (R)-2,3-Dihydroxy-3-methylpentanoate => (S)-3-Methyl-2-oxopentanoic acid. (R)-2,3-Dihydroxy-3-methylpentanoate <=> (S)-3-Methyl-2-oxopentanoic acid + H2O (R05070, EC 4.2.1.9). Catalysed by dihydroxy-acid dehydratase: ilvD.
Step 10: (S)-3-Methyl-2-oxopentanoic acid <=> L-Isoleucine. L-Isoleucine + 2-Oxoglutarate <=> (S)-3-Methyl-2-oxopentanoic acid + L-Glutamate (R02199, EC 2.6.1.42). Catalysed by branched-chain amino acid aminotransferase: ilvE.

## Lysine biosynthesis, succinyl-DAP pathway, aspartate => lysine (module M00016, complete in this genome)
Step 1: L-Aspartate => 4-Phospho-L-aspartate. ATP + L-Aspartate <=> ADP + 4-Phospho-L-aspartate (R00480, EC 2.7.2.4). Catalysed by aspartate kinase: lysC (AvCA6_34450).
Step 2: 4-Phospho-L-aspartate => L-Aspartate 4-semialdehyde. L-Aspartate 4-semialdehyde + Orthophosphate + NADP+ <=> 4-Phospho-L-aspartate + NADPH + H+ (R02291, EC 1.2.1.11). Catalysed by aspartate-semialdehyde dehydrogenase: asd (AvCA6_34250).
Step 3: L-Aspartate 4-semialdehyde => (2S,4S)-4-Hydroxy-2,3,4,5-tetrahydrodipicolinate. L-Aspartate 4-semialdehyde + Pyruvate <=> (2S,4S)-4-Hydroxy-2,3,4,5-tetrahydrodipicolinate + H2O (R10147, EC 4.3.3.7). Catalysed by 4-hydroxy-tetrahydrodipicolinate synthase: dapA (AvCA6_35340).
Step 4: (2S,4S)-4-Hydroxy-2,3,4,5-tetrahydrodipicolinate => 2,3,4,5-Tetrahydrodipicolinate. 2,3,4,5-Tetrahydrodipicolinate + NAD+ + H2O <=> (2S,4S)-4-Hydroxy-2,3,4,5-tetrahydrodipicolinate + NADH + H+ (R04198, EC 1.17.1.8). Catalysed by 4-hydroxy-tetrahydrodipicolinate reductase: dapB (AvCA6_42950). Alternatively: 2,3,4,5-Tetrahydrodipicolinate + NADP+ + H2O <=> (2S,4S)-4-Hydroxy-2,3,4,5-tetrahydrodipicolinate + NADPH + H+ (R04199, EC 1.17.1.8). Catalysed by 4-hydroxy-tetrahydrodipicolinate reductase: dapB.
Step 5: 2,3,4,5-Tetrahydrodipicolinate => N-Succinyl-2-L-amino-6-oxoheptanedioate. Succinyl-CoA + 2,3,4,5-Tetrahydrodipicolinate + H2O <=> CoA + N-Succinyl-2-L-amino-6-oxoheptanedioate (R04365, EC 2.3.1.117). Catalysed by 2,3,4,5-tetrahydropyridine-2,6-dicarboxylate N-succinyltransferase: dapD (AvCA6_39090).
Step 6: N-Succinyl-2-L-amino-6-oxoheptanedioate => N-Succinyl-LL-2,6-diaminoheptanedioate. N-Succinyl-LL-2,6-diaminoheptanedioate + 2-Oxoglutarate <=> N-Succinyl-2-L-amino-6-oxoheptanedioate + L-Glutamate (R04475, EC 2.6.1.17). Catalysed by acetylornithine/N-succinyldiaminopimelate aminotransferase: AvCA6_04730; N-succinyldiaminopimelate aminotransferase: dapC (AvCA6_39020).
Step 7: N-Succinyl-LL-2,6-diaminoheptanedioate => LL-2,6-Diaminoheptanedioate. N-Succinyl-LL-2,6-diaminoheptanedioate + H2O <=> Succinate + LL-2,6-Diaminoheptanedioate (R02734, EC 3.5.1.18). Catalysed by succinyl-diaminopimelate desuccinylase: dapE (AvCA6_39150).
Step 8: LL-2,6-Diaminoheptanedioate <=> meso-2,6-Diaminoheptanedioate (R02735, EC 5.1.1.7). Catalysed by diaminopimelate epimerase: dapF (AvCA6_47710).
Step 9: meso-2,6-Diaminoheptanedioate => L-Lysine. meso-2,6-Diaminoheptanedioate <=> L-Lysine + CO2 (R00451, EC 4.1.1.20). Catalysed by diaminopimelate decarboxylase: AvCA6_09300, lysA (AvCA6_47700).

## Methionine biosynthesis, aspartate => homoserine => methionine (module M00017, complete in this genome)
Step 1: L-Aspartate => 4-Phospho-L-aspartate. Reaction R00480 (lysC), as in step 1 of module M00016.
Step 2: 4-Phospho-L-aspartate => L-Aspartate 4-semialdehyde. Reaction R02291 (asd), as in step 2 of module M00016.
Step 3: L-Aspartate 4-semialdehyde => L-Homoserine. L-Homoserine + NAD+ <=> L-Aspartate 4-semialdehyde + NADH + H+ (R01773, EC 1.1.1.3). Catalysed by homoserine dehydrogenase: hom (AvCA6_39490). Alternatively: L-Homoserine + NADP+ <=> L-Aspartate 4-semialdehyde + NADPH + H+ (R01775, EC 1.1.1.3). Catalysed by homoserine dehydrogenase: hom.
Step 4: L-Homoserine => O-Succinyl-L-homoserine. Succinyl-CoA + L-Homoserine <=> CoA + O-Succinyl-L-homoserine (R01777, EC 2.3.1.46). Catalysed by homoserine O-acetyltransferase/O-succinyltransferase: metX (AvCA6_03040).
Step 5: O-Succinyl-L-homoserine => L-Cystathionine. O-Succinyl-L-homoserine + L-Cysteine <=> L-Cystathionine + Succinate (R03260, EC 2.5.1.48). Catalysed by cystathionine gamma-synthase: metB (AvCA6_43850).
Step 6: From the product of step 3: L-Homoserine => O-Phospho-L-homoserine. ATP + L-Homoserine <=> ADP + O-Phospho-L-homoserine (R01771, EC 2.7.1.39). Catalysed by homoserine kinase type II: thrB (AvCA6_00650).
Step 7: O-Phospho-L-homoserine => L-Cystathionine. Reaction R13363. No gene is listed for this step.
Step 8: L-Cystathionine => L-Homocysteine. L-Cystathionine + H2O <=> L-Homocysteine + Ammonia + Pyruvate (R01286, EC 4.4.1.13). Catalysed by cysteine-S-conjugate beta-lyase: metC (AvCA6_21510).
Step 9: L-Homocysteine => L-Methionine. 5-Methyltetrahydrofolate + L-Homocysteine <=> Tetrahydrofolate + L-Methionine (R00946, EC 2.1.1.13). Catalysed by 5-methyltetrahydrofolate--homocysteine methyltransferase: metH (AvCA6_29240). Alternatively: 5-Methyltetrahydropteroyltri-L-glutamate + L-Homocysteine <=> Tetrahydropteroyltri-L-glutamate + L-Methionine (R04405, EC 2.1.1.14). Catalysed by 5-methyltetrahydropteroyltriglutamate--homocysteine methyltransferase: metE (AvCA6_13980).

## Histidine biosynthesis, PRPP => histidine (module M00026, complete in this genome)
Step 1: 5-Phospho-alpha-D-ribose 1-diphosphate => 1-(5-Phospho-D-ribosyl)-ATP. 1-(5-Phospho-D-ribosyl)-ATP + Diphosphate <=> ATP + 5-Phospho-alpha-D-ribose 1-diphosphate (R01071, EC 2.4.2.17). Catalysed by ATP phosphoribosyltransferase: hisG (AvCA6_12920); ATP phosphoribosyltransferase regulatory subunit: hisZ (AvCA6_07590).
Step 2: 1-(5-Phospho-D-ribosyl)-ATP => Phosphoribosyl-AMP. 1-(5-Phospho-D-ribosyl)-ATP + H2O <=> Phosphoribosyl-AMP + Diphosphate (R04035, EC 3.6.1.31). Catalysed by phosphoribosyl-ATP pyrophosphohydrolase: hisE (AvCA6_45450).
Step 3: Phosphoribosyl-AMP => 5-(5-Phospho-D-ribosylaminoformimino)-1-(5-phosphoribosyl)-imidazole-4-carboxamide. Phosphoribosyl-AMP + H2O <=> 5-(5-Phospho-D-ribosylaminoformimino)-1-(5-phosphoribosyl)-imidazole-4-carboxamide (R04037, EC 3.5.4.19). Catalysed by phosphoribosyl-AMP cyclohydrolase: hisI (AvCA6_45440).
Step 4: 5-(5-Phospho-D-ribosylaminoformimino)-1-(5-phosphoribosyl)-imidazole-4-carboxamide <=> N-(5'-Phospho-D-1'-ribulosylformimino)-5-amino-1-(5''-phospho-D-ribosyl)-4-imidazolecarboxamide (R04640, EC 5.3.1.16). Catalysed by phosphoribosylformimino-5-aminoimidazole carboxamide ribotide isomerase: hisA (AvCA6_04620).
Step 5: N-(5'-Phospho-D-1'-ribulosylformimino)-5-amino-1-(5''-phospho-D-ribosyl)-4-imidazolecarboxamide => D-erythro-1-(Imidazol-4-yl)glycerol 3-phosphate. N-(5'-Phospho-D-1'-ribulosylformimino)-5-amino-1-(5''-phospho-D-ribosyl)-4-imidazolecarboxamide + L-Glutamine <=> D-erythro-1-(Imidazol-4-yl)glycerol 3-phosphate + 1-(5'-Phosphoribosyl)-5-amino-4-imidazolecarboxamide + L-Glutamate (R04558, EC 4.3.2.10). Catalysed by imidazole glycerol-phosphate synthase subunit HisF: hisF (AvCA6_04630); imidazole glycerol-phosphate synthase subunit HisH: hisH (AvCA6_04600).
Step 6: D-erythro-1-(Imidazol-4-yl)glycerol 3-phosphate => 3-(Imidazol-4-yl)-2-oxopropyl phosphate. D-erythro-1-(Imidazol-4-yl)glycerol 3-phosphate <=> 3-(Imidazol-4-yl)-2-oxopropyl phosphate + H2O (R03457, EC 4.2.1.19). Catalysed by imidazoleglycerol-phosphate dehydratase: hisB (AvCA6_04590).
Step 7: 3-(Imidazol-4-yl)-2-oxopropyl phosphate => L-Histidinol phosphate. L-Histidinol phosphate + 2-Oxoglutarate <=> 3-(Imidazol-4-yl)-2-oxopropyl phosphate + L-Glutamate (R03243, EC 2.6.1.9). Catalysed by histidinol-phosphate aminotransferase: hisC (AvCA6_12940), hisC2 (AvCA6_15840).
Step 8: L-Histidinol phosphate => L-Histidinol. Reaction R03013. No gene is listed for this step.
Step 9: L-Histidinol => L-Histidinal. L-Histidinol + NAD+ <=> L-Histidinal + NADH + H+ (R03012, EC 1.1.1.23). Catalysed by histidinol dehydrogenase: hisD (AvCA6_12930).
Step 10: L-Histidinal => L-Histidine. L-Histidinal + H2O + NAD+ <=> L-Histidine + NADH + H+ (R01163, EC 1.1.1.23). Catalysed by histidinol dehydrogenase: hisD.

## Tryptophan biosynthesis, chorismate => tryptophan (module M00023, complete in this genome)
Step 1: Chorismate => Anthranilate. Chorismate + Ammonia <=> Anthranilate + Pyruvate + H2O (R00985, EC 4.1.3.27). Catalysed by anthranilate synthase component I: trpE (AvCA6_46640); anthranilate synthase component II: trpGD (AvCA6_46130). Alternatively: Chorismate + L-Glutamine <=> Anthranilate + Pyruvate + L-Glutamate (R00986, EC 4.1.3.27). Catalysed by anthranilate synthase component I: trpE; anthranilate synthase component II: trpGD.
Step 2: Anthranilate => N-(5-Phospho-D-ribosyl)anthranilate. N-(5-Phospho-D-ribosyl)anthranilate + Diphosphate <=> Anthranilate + 5-Phospho-alpha-D-ribose 1-diphosphate (R01073, EC 2.4.2.18). Catalysed by anthranilate phosphoribosyltransferase: trpD (AvCA6_46120).
Step 3: N-(5-Phospho-D-ribosyl)anthranilate <=> 1-(2-Carboxyphenylamino)-1-deoxy-D-ribulose 5-phosphate (R03509, EC 5.3.1.24). Catalysed by phosphoribosylanthranilate isomerase: trpF (AvCA6_34210).
Step 4: 1-(2-Carboxyphenylamino)-1-deoxy-D-ribulose 5-phosphate => Indoleglycerol phosphate. 1-(2-Carboxyphenylamino)-1-deoxy-D-ribulose 5-phosphate <=> Indoleglycerol phosphate + CO2 + H2O (R03508, EC 4.1.1.48). Catalysed by indole-3-glycerol phosphate synthase: trpC (AvCA6_46110).
Step 5: Indoleglycerol phosphate => L-Tryptophan. L-Serine + Indoleglycerol phosphate <=> L-Tryptophan + D-Glyceraldehyde 3-phosphate + H2O (R02722, EC 4.2.1.20). Catalysed by tryptophan synthase alpha chain: trpA (AvCA6_02130); tryptophan synthase beta chain: trpB (AvCA6_02120).

## Ornithine biosynthesis, glutamate => ornithine (module M00028, complete in this genome)
Step 1: L-Glutamate => N-Acetyl-L-glutamate. Acetyl-CoA + L-Glutamate <=> CoA + N-Acetyl-L-glutamate (R00259, EC 2.3.1.1). Catalysed by glutamate N-acetyltransferase / amino-acid N-acetyltransferase: argJ (AvCA6_13350); amino-acid N-acetyltransferase: argA (AvCA6_04920); N-acetylglutamate synthase: AvCA6_12020.
Step 2: N-Acetyl-L-glutamate => N-Acetyl-L-glutamate 5-phosphate. ATP + N-Acetyl-L-glutamate <=> ADP + N-Acetyl-L-glutamate 5-phosphate (R02649, EC 2.7.2.8). Catalysed by acetylglutamate kinase: argB (AvCA6_02900).
Step 3: N-Acetyl-L-glutamate 5-phosphate => N-Acetyl-L-glutamate 5-semialdehyde. N-Acetyl-L-glutamate 5-semialdehyde + Orthophosphate + NADP+ <=> N-Acetyl-L-glutamate 5-phosphate + NADPH + H+ (R03443, EC 1.2.1.38). Catalysed by N-acetyl-gamma-glutamyl-phosphate reductase: argC (AvCA6_46040).
Step 4: N-Acetyl-L-glutamate 5-semialdehyde => N-Acetylornithine. N-Acetylornithine + 2-Oxoglutarate <=> N-Acetyl-L-glutamate 5-semialdehyde + L-Glutamate (R02283, EC 2.6.1.11). Catalysed by acetylornithine/N-succinyldiaminopimelate aminotransferase: AvCA6_04730.
Step 5: N-Acetylornithine => L-Ornithine. N-Acetylornithine + H2O <=> Acetate + L-Ornithine (R00669, EC 3.5.1.16). Catalysed by acetylornithine deacetylase: argE (AvCA6_04910). Alternatively: N-Acetylornithine + L-Glutamate <=> L-Ornithine + N-Acetyl-L-glutamate (R02282, EC 2.3.1.35). Catalysed by glutamate N-acetyltransferase / amino-acid N-acetyltransferase: argJ.

## Glycolysis, core module involving three-carbon compounds (module M00002, complete in this genome)
Step 1: Glycerone phosphate <=> D-Glyceraldehyde 3-phosphate. D-Glyceraldehyde 3-phosphate <=> Glycerone phosphate (R01015, EC 5.3.1.1). Catalysed by triosephosphate isomerase (TIM): tpiA-2 (AvCA6_45770), tpiA-3 (AvCA6_49910), tpiA-1 (AvCA6_49960).
Step 2: D-Glyceraldehyde 3-phosphate <=> 3-Phospho-D-glyceroyl phosphate. D-Glyceraldehyde 3-phosphate + Orthophosphate + NAD+ <=> 3-Phospho-D-glyceroyl phosphate + NADH + H+ (R01061, EC 1.2.1.12). Catalysed by glyceraldehyde 3-phosphate dehydrogenase (phosphorylating): gapB (AvCA6_14580).
Step 3: 3-Phospho-D-glyceroyl phosphate <=> 3-Phospho-D-glycerate. ATP + 3-Phospho-D-glycerate <=> ADP + 3-Phospho-D-glyceroyl phosphate (R01512, EC 2.7.2.3). Catalysed by phosphoglycerate kinase: pgk (AvCA6_05590).
Step 4: 3-Phospho-D-glycerate <=> 2-Phospho-D-glycerate. 2-Phospho-D-glycerate <=> 3-Phospho-D-glycerate (R01518, EC 5.4.2.12). Catalysed by 2,3-bisphosphoglycerate-independent phosphoglycerate mutase: pgm-1 (AvCA6_04670), pgm-2 (AvCA6_27440).
Step 5: 2-Phospho-D-glycerate <=> Phosphoenolpyruvate. 2-Phospho-D-glycerate <=> Phosphoenolpyruvate + H2O (R00658, EC 4.2.1.11). Catalysed by enolase 1/2/3: eno-2 (AvCA6_22210), eno-1 (AvCA6_27220), eno (AvCA6_38790), eno-3 (AvCA6_43350), eno-4 (AvCA6_45760), eno-5 (AvCA6_49970).
Step 6: Phosphoenolpyruvate => Pyruvate. ATP + Pyruvate <=> ADP + Phosphoenolpyruvate (R00200, EC 2.7.1.40). Catalysed by pyruvate kinase: pykA-2 (AvCA6_22190), pykA-1 (AvCA6_27240), pykA-6 (AvCA6_38410), pykA-3 (AvCA6_43370), pykA-5 (AvCA6_49990), pykA-4 (AvCA6_51360).

## Pentose phosphate pathway, non-oxidative phase, fructose-6P => ribose-5P (module M00007, complete in this genome)
Step 1: D-Fructose 6-phosphate + D-Glyceraldehyde 3-phosphate <=> D-Erythrose 4-phosphate + D-Xylulose 5-phosphate (R01067, EC 2.2.1.1). Catalysed by transketolase: tktA-3 (AvCA6_05570), tktA-1 (AvCA6_22150), tktA-2 (AvCA6_27330).
Step 2: D-Erythrose 4-phosphate + D-Fructose 6-phosphate <=> Sedoheptulose 7-phosphate + D-Glyceraldehyde 3-phosphate. Sedoheptulose 7-phosphate + D-Glyceraldehyde 3-phosphate <=> D-Erythrose 4-phosphate + D-Fructose 6-phosphate (R08575, EC 2.2.1.2). Catalysed by transaldolase: talB-1 (AvCA6_22140), talB-2 (AvCA6_27340), talB-3 (AvCA6_32700).
Step 3: Sedoheptulose 7-phosphate + D-Glyceraldehyde 3-phosphate <=> D-Ribose 5-phosphate + D-Xylulose 5-phosphate (R01641, EC 2.2.1.1). Catalysed by transketolase: tktA-3, tktA-1, tktA-2.
Step 4: D-Xylulose 5-phosphate <=> D-Ribulose 5-phosphate. D-Ribulose 5-phosphate <=> D-Xylulose 5-phosphate (R01529, EC 5.1.3.1). Catalysed by ribulose-phosphate 3-epimerase: rpe (AvCA6_46660).
Step 5: D-Ribulose 5-phosphate <=> D-Ribose 5-phosphate. D-Ribose 5-phosphate <=> D-Ribulose 5-phosphate (R01056, EC 5.3.1.6). Catalysed by ribose 5-phosphate isomerase A: rpiA-1 (AvCA6_22160), rpiA-2 (AvCA6_48280); ribose 5-phosphate isomerase B: rpiB (AvCA6_22120).

## Serine biosynthesis, glycerate-3P => serine (module M00020, complete in this genome)
Step 1: 3-Phospho-D-glycerate <=> 3-Phosphonooxypyruvate. 3-Phospho-D-glycerate + NAD+ <=> 3-Phosphonooxypyruvate + NADH + H+ (R01513, EC 1.1.1.95). Catalysed by D-3-phosphoglycerate dehydrogenase / 2-oxoglutarate reductase: AvCA6_39750, serA (AvCA6_48330).
Step 2: 3-Phosphonooxypyruvate <=> O-Phospho-L-serine. O-Phospho-L-serine + 2-Oxoglutarate <=> 3-Phosphonooxypyruvate + L-Glutamate (R04173, EC 2.6.1.52). Catalysed by phosphoserine aminotransferase: serC (AvCA6_15820).
Step 3: O-Phospho-L-serine => L-Serine. O-Phospho-L-serine + H2O <=> L-Serine + Orthophosphate (R00582, EC 3.1.3.3). Catalysed by phosphoserine phosphatase: serB (AvCA6_07410).

## Phenylalanine biosynthesis, chorismate => phenylpyruvate => phenylalanine (module M00024, complete in this genome)
Step 1: Chorismate <=> Prephenate (R01715, EC 5.4.99.5). Catalysed by chorismate mutase / prephenate dehydratase: pheA (AvCA6_15830).
Step 2: Prephenate => Phenylpyruvate. Prephenate <=> Phenylpyruvate + H2O + CO2 (R01373, EC 4.2.1.51). Catalysed by chorismate mutase / prephenate dehydratase: pheA.
Step 3: Phenylpyruvate => L-Phenylalanine. L-Phenylalanine + 2-Oxoglutarate <=> Phenylpyruvate + L-Glutamate (R00694, EC 2.6.1.1, 2.6.1.57, 2.6.1.9). Catalysed by aspartate aminotransferase: AvCA6_21440; histidinol-phosphate aminotransferase: hisC, hisC2; aromatic-amino-acid transaminase: tyrB (AvCA6_20090).

## Tyrosine biosynthesis, chorismate => arogenate => tyrosine (module M00040, complete in this genome)
Step 1: Chorismate => Prephenate. Reaction R01715 (pheA), as in step 1 of module M00024.
Step 2: Prephenate => L-Arogenate. Oxaloacetate + L-Arogenate <=> L-Aspartate + Prephenate (R01731, EC 2.6.1.57). Catalysed by aromatic-amino-acid transaminase: tyrB.
Step 3: L-Arogenate => L-Tyrosine. L-Arogenate + NAD+ <=> L-Tyrosine + CO2 + NADH + H+ (R00732, EC 1.3.1.43). Catalysed by cyclohexadieny/prephenate dehydrogenase / 3-phosphoshikimate 1-carboxyvinyltransferase: aroA (AvCA6_15850).

## Citrate cycle, first carbon oxidation, oxaloacetate => 2-oxoglutarate (module M00010, complete in this genome)
Step 1: Oxaloacetate + Acetyl-CoA => Citrate. Citrate + CoA <=> Acetyl-CoA + H2O + Oxaloacetate (R00351, EC 2.3.3.1, 2.3.3.5). Catalysed by citrate synthase: gltA (AvCA6_29820); 2-methylcitrate synthase: prpC (AvCA6_23220).
Step 2: Citrate => Isocitrate. Citrate <=> cis-Aconitate + H2O (R01325, EC 4.2.1.3). Catalysed by aconitate hydratase: acnA (AvCA6_20040); aconitate hydratase 2 / 2-methylisocitrate dehydratase: acnB (AvCA6_23470). Then: Isocitrate <=> cis-Aconitate + H2O (R01900, EC 4.2.1.3). Catalysed by aconitate hydratase: acnA; aconitate hydratase 2 / 2-methylisocitrate dehydratase: acnB. Alternatively: Citrate <=> Isocitrate (R01324, EC 4.2.1.3). Catalysed by aconitate hydratase: acnA; aconitate hydratase 2 / 2-methylisocitrate dehydratase: acnB.
Step 3: Isocitrate => 2-Oxoglutarate. Isocitrate + NADP+ <=> Oxalosuccinate + NADPH + H+ (R01899, EC 1.1.1.42). Catalysed by isocitrate dehydrogenase: icd (AvCA6_28310). Then: Oxalosuccinate <=> 2-Oxoglutarate + CO2 (R00268, EC 1.1.1.42). Catalysed by isocitrate dehydrogenase: icd. Alternatively: Isocitrate + NADP+ <=> 2-Oxoglutarate + CO2 + NADPH + H+ (R00267, EC 1.1.1.42). Catalysed by isocitrate dehydrogenase: icd.

## Proline biosynthesis, glutamate => proline (module M00015, complete in this genome)
Step 1: L-Glutamate => L-Glutamyl 5-phosphate. ATP + L-Glutamate <=> ADP + L-Glutamyl 5-phosphate (R00239, EC 2.7.2.11). Catalysed by glutamate 5-kinase: proB (AvCA6_40760).
Step 2: L-Glutamyl 5-phosphate => L-Glutamate 5-semialdehyde. L-Glutamate 5-semialdehyde + Orthophosphate + NADP+ <=> L-Glutamyl 5-phosphate + NADPH + H+ (R03313, EC 1.2.1.41). Catalysed by glutamate-5-semialdehyde dehydrogenase: proA (AvCA6_08350).
Step 3: L-Glutamate 5-semialdehyde => (S)-1-Pyrroline-5-carboxylate. L-Glutamate 5-semialdehyde <=> (S)-1-Pyrroline-5-carboxylate + H2O (R03314). Non-enzymatic.
Step 4: (S)-1-Pyrroline-5-carboxylate => L-Proline. L-Proline + NADP+ <=> (S)-1-Pyrroline-5-carboxylate + NADPH + H+ (R01251, EC 1.5.1.2). Catalysed by pyrroline-5-carboxylate reductase: proC (AvCA6_03070).

## Arginine biosynthesis, ornithine => arginine (module M00844, complete in this genome)
Step 1: Carbamoyl phosphate + L-Ornithine => L-Citrulline. Carbamoyl phosphate + L-Ornithine <=> Orthophosphate + L-Citrulline (R01398, EC 2.1.3.3). Catalysed by ornithine carbamoyltransferase: argF (AvCA6_14030).
Step 2: L-Citrulline + L-Aspartate => N-(L-Arginino)succinate. ATP + L-Citrulline + L-Aspartate <=> AMP + Diphosphate + N-(L-Arginino)succinate (R01954, EC 6.3.4.5). Catalysed by argininosuccinate synthase: argG (AvCA6_14080).
Step 3: N-(L-Arginino)succinate => L-Arginine + Fumarate. N-(L-Arginino)succinate <=> Fumarate + L-Arginine (R01086, EC 4.3.2.1). Catalysed by argininosuccinate lyase: argH (AvCA6_47620), AvCA6_49320.

## Cysteine biosynthesis, serine => cysteine (module M00021, complete in this genome)
Step 1: L-Serine => O-Acetyl-L-serine. L-Serine + Acetyl-CoA <=> O-Acetyl-L-serine + CoA (R00586, EC 2.3.1.30). Catalysed by serine O-acetyltransferase: cysE1nif (AvCA6_01650), cysE3 (AvCA6_20980), cysE2 (AvCA6_40420).
Step 2: O-Acetyl-L-serine + Hydrogen sulfide => L-Cysteine. O-Acetyl-L-serine + Hydrogen sulfide <=> L-Cysteine + Acetate (R00897, EC 2.5.1.47). Catalysed by cysteine synthase: cysK (AvCA6_32850).

## Shikimate pathway, phosphoenolpyruvate + erythrose-4P => chorismate (module M00022, partly present)
Step 1: Phosphoenolpyruvate + D-Erythrose 4-phosphate => 2-Dehydro-3-deoxy-D-arabino-heptonate 7-phosphate. Phosphoenolpyruvate + D-Erythrose 4-phosphate + H2O <=> 2-Dehydro-3-deoxy-D-arabino-heptonate 7-phosphate + Orthophosphate (R01826, EC 2.5.1.54). Catalysed by 3-deoxy-7-phosphoheptulonate synthase: aroG (AvCA6_23130), aroF (AvCA6_33210).
Step 2: 2-Dehydro-3-deoxy-D-arabino-heptonate 7-phosphate => 3-Dehydroquinate. 2-Dehydro-3-deoxy-D-arabino-heptonate 7-phosphate <=> 3-Dehydroquinate + Orthophosphate (R03083, EC 4.2.3.4). Catalysed by 3-dehydroquinate synthase: aroB (AvCA6_45240).
Step 3: 3-Dehydroquinate => 3-Dehydroshikimate. 3-Dehydroquinate <=> 3-Dehydroshikimate + H2O (R03084, EC 4.2.1.10). Catalysed by 3-dehydroquinate dehydratase II: aroQ (AvCA6_06970), aroQ2 (AvCA6_38070).
Step 4: 3-Dehydroshikimate => Shikimate. Shikimate + NADP+ <=> 3-Dehydroshikimate + NADPH + H+ (R02413, EC 1.1.1.25). Catalysed by shikimate dehydrogenase: aroE (AvCA6_00230), AvCA6_46700.
Step 5: Shikimate => Shikimate 3-phosphate. ATP + Shikimate <=> ADP + Shikimate 3-phosphate (R02412, EC 2.7.1.71). Catalysed by shikimate kinase: aroK (AvCA6_45250).
Step 6: Shikimate 3-phosphate => 5-O-(1-Carboxyvinyl)-3-phosphoshikimate. Phosphoenolpyruvate + Shikimate 3-phosphate <=> Orthophosphate + 5-O-(1-Carboxyvinyl)-3-phosphoshikimate (R03460, EC 2.5.1.19). Catalysed by cyclohexadieny/prephenate dehydrogenase / 3-phosphoshikimate 1-carboxyvinyltransferase: aroA.
Step 7: 5-O-(1-Carboxyvinyl)-3-phosphoshikimate => Chorismate. Reaction R01714. No gene is listed for this step.

## Tyrosine biosynthesis, chorismate => HPP => tyrosine (module M00025, partly present)
Step 1: Chorismate => Prephenate. Reaction R01715 (pheA), as in step 1 of module M00024.
Step 2: Prephenate => 3-(4-Hydroxyphenyl)pyruvate. Prephenate + NAD+ <=> 3-(4-Hydroxyphenyl)pyruvate + CO2 + NADH + H+ (R01728, EC 1.3.1.12). Catalysed by cyclohexadieny/prephenate dehydrogenase / 3-phosphoshikimate 1-carboxyvinyltransferase: aroA.
Step 3: 3-(4-Hydroxyphenyl)pyruvate => L-Tyrosine. L-Tyrosine + 2-Oxoglutarate <=> 3-(4-Hydroxyphenyl)pyruvate + L-Glutamate (R00734, EC 2.6.1.1, 2.6.1.57, 2.6.1.9). Catalysed by aspartate aminotransferase: AvCA6_21440; histidinol-phosphate aminotransferase: hisC, hisC2; aromatic-amino-acid transaminase: tyrB.

## Isoleucine biosynthesis, pyruvate => 2-oxobutanoate (module M00535, partly present)
Step 1: Pyruvate => (R)-2-Methylmalate. Reaction R07399. No gene is listed for this step.
Step 2: (R)-2-Methylmalate => 2-Methylmaleate. (R)-2-Methylmalate <=> 2-Methylmaleate + H2O (R03896, EC 4.2.1.35). Catalysed by 3-isopropylmalate/(R)-2-methylmalate dehydratase large subunit: leuC2 (AvCA6_09810), leuC (AvCA6_34280); 3-isopropylmalate/(R)-2-methylmalate dehydratase small subunit: leuD2 (AvCA6_09800), leuD (AvCA6_34270).
Step 3: 2-Methylmaleate => D-erythro-3-Methylmalate. 2-Methylmaleate + H2O <=> D-erythro-3-Methylmalate (R03898, EC 4.2.1.35). Catalysed by 3-isopropylmalate/(R)-2-methylmalate dehydratase large subunit: leuC2, leuC; 3-isopropylmalate/(R)-2-methylmalate dehydratase small subunit: leuD2, leuD.
Step 4: D-erythro-3-Methylmalate => 2-Oxobutanoate. 2-Oxobutanoate + CO2 + NADH + H+ <=> D-erythro-3-Methylmalate + NAD+ (R00994, EC 1.1.1.85). Catalysed by 3-isopropylmalate dehydrogenase: leuB (AvCA6_34260).

## Formaldehyde assimilation, ribulose monophosphate pathway (module M00345, partly present)
Step 1: D-Ribulose 5-phosphate + Formaldehyde <=> D-arabino-Hex-3-ulose 6-phosphate. Reaction R05338. No gene is listed for this step.
Step 2: D-arabino-Hex-3-ulose 6-phosphate <=> D-Fructose 6-phosphate. Reaction R05339. No gene is listed for this step.
Step 3: D-Fructose 6-phosphate <=> D-Fructose 1,6-bisphosphate. ATP + D-Fructose 6-phosphate <=> ADP + D-Fructose 1,6-bisphosphate (R00756, EC 2.7.1.11). Catalysed by 6-phosphofructokinase 2: pfkB (AvCA6_23410).
Step 4: D-Fructose 1,6-bisphosphate <=> D-Glyceraldehyde 3-phosphate. D-Fructose 1,6-bisphosphate <=> Glycerone phosphate + D-Glyceraldehyde 3-phosphate (R01068, EC 4.1.2.13). Catalysed by fructose-bisphosphate aldolase, class II: fba (AvCA6_05600).

## Further reactions
- N-Acetyl-L-citrulline => L-Citrulline. N-Acetyl-L-citrulline + H2O <=> Acetate + L-Citrulline (R09107, EC 3.5.1.16). Catalysed by acetylornithine deacetylase: argE.
- L-Threonine => 2-Oxobutanoate. L-Threonine <=> 2-Oxobutanoate + Ammonia (R00996, EC 4.3.1.19). Catalysed by threonine dehydratase: ilvA (AvCA6_48270).
- L-Methionine => S-Adenosyl-L-methionine. Orthophosphate + Diphosphate + S-Adenosyl-L-methionine <=> ATP + L-Methionine + H2O (R00177, EC 2.5.1.6). Catalysed by S-adenosylmethionine synthetase: metK (AvCA6_05530).
- S-Adenosyl-L-homocysteine => S-Ribosyl-L-homocysteine. S-Adenosyl-L-homocysteine + H2O <=> S-Ribosyl-L-homocysteine + Adenine (R00194, EC 3.2.2.9). Catalysed by adenosylhomocysteine nucleosidase: AvCA6_20750.
- O-Phospho-L-homoserine => L-Threonine. O-Phospho-L-homoserine + H2O <=> L-Threonine + Orthophosphate (R01466, EC 4.2.3.1). Catalysed by threonine synthase: thrC (AvCA6_39480).
- L-Arogenate => L-Phenylalanine. L-Arogenate <=> L-Phenylalanine + H2O + CO2 (R00691, EC 4.2.1.51). Catalysed by chorismate mutase / prephenate dehydratase: pheA.
- D-Ribose 5-phosphate => 5-Phospho-alpha-D-ribose 1-diphosphate. ATP + D-Ribose 5-phosphate <=> AMP + 5-Phospho-alpha-D-ribose 1-diphosphate (R01049, EC 2.7.6.1). Catalysed by ribose-phosphate pyrophosphokinase: AvCA6_41520, AvCA6_46210.
- L-Aspartate 4-semialdehyde => L-2,4-Diaminobutanoate. L-Glutamate + L-Aspartate 4-semialdehyde <=> 2-Oxoglutarate + L-2,4-Diaminobutanoate (R06977, EC 2.6.1.76). Catalysed by diaminobutyrate-2-oxoglutarate transaminase: AvCA6_25640.
- Pyruvate => Oxaloacetate. ATP + Pyruvate + HCO3- <=> ADP + Orthophosphate + Oxaloacetate (R00344, EC 6.4.1.1). Catalysed by pyruvate carboxylase subunit A: pycA (AvCA6_02050); pyruvate carboxylase subunit B: pycB (AvCA6_02060).
- 3-Methyl-2-oxobutanoic acid => alpha-Isopropylmalate. alpha-Isopropylmalate + CoA <=> Acetyl-CoA + 3-Methyl-2-oxobutanoic acid + H2O (R01213, EC 2.3.3.13). Catalysed by 2-isopropylmalate synthase: AvCA6_40120, leuA (AvCA6_42440).
- alpha-Isopropylmalate => (2R,3S)-3-Isopropylmalate. (2R,3S)-3-Isopropylmalate <=> alpha-Isopropylmalate (R10170, EC 4.2.1.33). Catalysed by 3-isopropylmalate/(R)-2-methylmalate dehydratase large subunit: leuC2, leuC; 3-isopropylmalate/(R)-2-methylmalate dehydratase small subunit: leuD2, leuD.
- (2R,3S)-3-Isopropylmalate => 4-Methyl-2-oxopentanoate. (2R,3S)-3-Isopropylmalate + NAD+ <=> 4-Methyl-2-oxopentanoate + CO2 + NADH + H+ (R10052, EC 1.1.1.85). Catalysed by 3-isopropylmalate dehydrogenase: leuB.
- L-Aspartate <=> Oxaloacetate. L-Aspartate + 2-Oxoglutarate <=> Oxaloacetate + L-Glutamate (R00355, EC 2.6.1.1). Catalysed by aspartate aminotransferase: AvCA6_21440.
- L-Aspartate => L-Asparagine. ATP + L-Aspartate + L-Glutamine + H2O <=> AMP + Diphosphate + L-Asparagine + L-Glutamate (R00578, EC 6.3.5.4). Catalysed by asparagine synthase (glutamine-hydrolysing): asnB (AvCA6_34960).
- L-Glutamate => L-Glutamine. ATP + L-Glutamate + Ammonia <=> ADP + Orthophosphate + L-Glutamine (R00253, EC 6.3.1.2). Catalysed by glutamine synthetase: AvCA6_34400, glnA (AvCA6_45850), spuB (AvCA6_48860), AvCA6_48880.
- L-Glutamine => L-Glutamate. 2 L-Glutamate + NADP+ <=> L-Glutamine + 2-Oxoglutarate + NADPH + H+ (R00114, EC 1.4.1.13). Catalysed by glutamate synthase (NADPH) large chain: gltB (AvCA6_45210); glutamate synthase (NADPH) small chain: gltD (AvCA6_45200).
- Glycine <=> L-Serine. 5,10-Methylenetetrahydrofolate + Glycine + H2O <=> Tetrahydrofolate + L-Serine (R00945, EC 2.1.2.1). Catalysed by glycine hydroxymethyltransferase: glyA (AvCA6_40970).
- L-Serine => Pyruvate. L-Serine <=> Pyruvate + Ammonia (R00220, EC 4.3.1.17, 4.3.1.19). Catalysed by L-serine dehydratase: sdaA (AvCA6_26040); threonine dehydratase: ilvA.
- 2-Oxoglutarate <=> L-Glutamate. L-Alanine + 2-Oxoglutarate <=> Pyruvate + L-Glutamate (R00258, EC 2.6.1.2). Catalysed by alanine-synthesizing transaminase: AvCA6_15420.
- (S)-1-Pyrroline-5-carboxylate => L-Proline. L-Proline + NAD+ <=> (S)-1-Pyrroline-5-carboxylate + NADH + H+ (R01248, EC 1.5.1.2). Catalysed by pyrroline-5-carboxylate reductase: proC.
- O-Phospho-L-serine => L-Cysteine. O-Phospho-L-serine + Hydrogen sulfide <=> L-Cysteine + Orthophosphate (R07274, EC 2.5.1.47). Catalysed by cysteine synthase: cysK.
- L-Phenylalanine => L-Tyrosine. Tetrahydrobiopterin + L-Phenylalanine + Oxygen <=> Dihydrobiopterin + L-Tyrosine + H2O (R01795, EC 1.14.16.1). Catalysed by phenylalanine-4-hydroxylase: phhA (AvCA6_34650).
- O-Acetyl-L-serine => S-Sulfo-L-cysteine. O-Acetyl-L-serine + Thiosulfate <=> S-Sulfo-L-cysteine + Acetate (R03132, EC 2.5.1.144). Catalysed by S-sulfo-L-cysteine synthase (O-acetyl-L-serine-dependent): cysM (AvCA6_37080).
- L-Histidinol => L-Histidine. L-Histidinol + 2 NAD+ + H2O <=> L-Histidine + 2 NADH + 2 H+ (R01158, EC 1.1.1.23). Catalysed by histidinol dehydrogenase: hisD.
- L-Leucine <=> 4-Methyl-2-oxopentanoate. L-Leucine + 2-Oxoglutarate <=> 4-Methyl-2-oxopentanoate + L-Glutamate (R01090, EC 2.6.1.42). Catalysed by branched-chain amino acid aminotransferase: ilvE.

## Modules complete in this genome
- Valine/isoleucine biosynthesis, pyruvate => valine / 2-oxobutanoate => isoleucine (M00019)
- Serine biosynthesis, glycerate-3P => serine (M00020)
- Cysteine biosynthesis, serine => cysteine (M00021)
- Tryptophan biosynthesis, chorismate => tryptophan (M00023)
- Phenylalanine biosynthesis, chorismate => phenylpyruvate => phenylalanine (M00024)
- Histidine biosynthesis, PRPP => histidine (M00026)
- Ornithine biosynthesis, glutamate => ornithine (M00028)
- Tyrosine biosynthesis, chorismate => arogenate => tyrosine (M00040)
- Citrate cycle, first carbon oxidation, oxaloacetate => 2-oxoglutarate (M00010)
- Glycolysis, core module involving three-carbon compounds (M00002)
- PRPP biosynthesis, ribose-5P => PRPP (M00005)
- Pentose phosphate pathway, non-oxidative phase, fructose-6P => ribose-5P (M00007)
- Proline biosynthesis, glutamate => proline (M00015)
- Lysine biosynthesis, succinyl-DAP pathway, aspartate => lysine (M00016)
- Methionine biosynthesis, aspartate => homoserine => methionine (M00017)
- Threonine biosynthesis, aspartate => homoserine => threonine (M00018)
- Isoleucine biosynthesis, threonine => 2-oxobutanoate => isoleucine (M00570)
- Leucine biosynthesis, 2-oxoisovalerate => 2-oxoisocaproate (M00432)
- Arginine biosynthesis, ornithine => arginine (M00844)
